Arginine and proline metabolism in Achromobacter xylosoxidans
Subsystem of Achromobacter xylosoxidans GCA_001299035.1 (cristalzucsd/Achromobacter_xylosoxidans), a genome-scale metabolic model of Achromobacter xylosoxidans. It holds 35 reactions and 32 genes.
The model file names no subsystems; reactions are grouped by the subsystem or pathway that their identifiers have in BiGG, VMH, KEGG or MetaCyc, so a group may be only a fragment of its pathway.

1. Acetylornithine deacetylase, EC 3.5.1.16, 3.5.1.14
   N2-Acetyl-L-ornithine + H2O → Acetate + Ornithine  (cytoplasm)
   Genes: G_CUI90093__46__1 or G_CUJ28074__46__1

2. Ornithine carbamoyltransferase, EC 2.1.3.3
   Carbamoyl phosphate + Ornithine ⇌ L-Citrulline + H+ + Phosphate  (cytoplasm)
   Genes: G_CUJ67545__46__1

3. Argininosuccinate synthase, EC 6.3.4.5
   L-Citrulline + L-Aspartate + ATP → H+ + N(omega)-(L-Arginino)succinate + Diphosphate + AMP  (cytoplasm)
   Genes: G_CUJ67428__46__1

4. Argininosuccinate lyase, EC 4.3.2.1
   N(omega)-(L-Arginino)succinate ⇌ L-Arginine + Fumarate  (cytoplasm)
   Genes: G_CUJ59646__46__1 or G_CUJ66857__46__1

5. Arginine decarboxylase, EC 4.1.1.19
   H+ + L-Arginine → Agmatine + CO2  (cytoplasm)
   Genes: G_CUI82201__46__1

6. Agmatinase, EC 3.5.3.11
   H2O + Agmatine → Urea + Putrescine  (cytoplasm)
   Genes: G_CUI94095__46__1

7. Putrescine Transaminase, EC 2.6.1.29, 2.6.1.82
   2-Oxoglutarate + Putrescine → 4-Aminobutanal + L-Glutamate  (cytoplasm)
   Genes: G_CUJ67562__46__1

8. Aminobutyraldehyde dehydrogenase, EC 1.2.1.19, 1.2.1.3, 1.2.1.-
   4-Aminobutanal + NAD+ + H2O → 2 H+ + 4-Aminobutanoate + NADH  (cytoplasm)
   Genes: G_CUJ51721__46__1

9. 4-aminobutyrate transaminase, EC 2.6.1.19
   2-Oxoglutarate + 4-Aminobutanoate → L-Glutamate + Succinic semialdehyde  (cytoplasm)
   Genes: G_CUI27345__46__1

10. Acetylornithine transaminase, EC 2.6.1.11
   2-Oxoglutarate + N2-Acetyl-L-ornithine ⇌ N-Acetyl-L-glutamate 5-semialdehyde + L-Glutamate  (cytoplasm)
   Genes: G_CUI88869__46__1 or G_CUJ67562__46__1

11. N-acetyl-g-glutamyl-phosphate reductase, EC 1.2.1.38
   N-Acetyl-L-glutamate 5-semialdehyde + Phosphate + NADP+ ⇌ H+ + NADPH + N-Acetyl-L-glutamyl 5-phosphate  (cytoplasm)
   Genes: G_CUJ45726__46__1 or G_CUI59198__46__1 or G_CUI59198__46__1

12. N-acetylglutamate synthase, EC 2.3.1.1
   Acetyl-CoA + L-Glutamate → H+ + N-Acetyl-L-glutamate + CoA  (cytoplasm)
   Genes: G_CUJ67988__46__1 or G_CUJ67988__46__1

13. Acetylglutamate kinase, EC 2.7.2.8
   ATP + N-Acetyl-L-glutamate → ADP + N-Acetyl-L-glutamyl 5-phosphate  (cytoplasm)
   Genes: G_CUJ29231__46__1

14. Glutamate 5-kinase, EC 2.7.2.11
   ATP + L-Glutamate → ADP + L-Glutamate 5-phosphate  (cytoplasm)
   Genes: G_CUJ42577__46__1

15. Glutamate-5-semialdehyde dehydrogenase, EC 1.2.1.41
   H+ + NADPH + L-Glutamate 5-phosphate → Phosphate + NADP+ + L-Glutamate 5-semialdehyde  (cytoplasm)
   Genes: G_CUJ64128__46__1

16. L-glutamate 5-semialdehyde dehydratase (spontaneous)
   L-Glutamate 5-semialdehyde → H+ + 1-Pyrroline-5-carboxylate + H2O  (cytoplasm)
   Genes: none (spontaneous)

17. 1-pyrroline-5-carboxylate dehydrogenase, EC 1.5.1.12, 1.2.1.88
   NAD+ + 1-Pyrroline-5-carboxylate + 2 H2O → H+ + L-Glutamate + NADH  (cytoplasm)
   Genes: G_CUI38829__46__1

18. Pyrroline-5-carboxylate reductase, EC 1.5.1.2
   2 H+ + 1-Pyrroline-5-carboxylate + NADPH → NADP+ + L-Proline  (cytoplasm)
   Genes: G_CUJ21466__46__1 or G_CUJ61492__46__1

19. Proline dehydrogenase (q8)
   Ubiquinone-8 + L-Proline → H+ + Ubiquinol-8 + 1-Pyrroline-5-carboxylate  (cytoplasm)
   Genes: G_CUI38829__46__1

20. Succinate-semialdehyde dehydrogenase (NAD), EC 1.2.1.16, 1.2.1.24
   NAD+ + H2O + Succinic semialdehyde → 2 H+ + Succinate + NADH  (cytoplasm)
   Genes: G_CUI27325__46__1

21. Succinate-semialdehyde dehydrogenase (NADP), EC 1.2.1.79, 1.2.1.16
   NADP+ + H2O + Succinic semialdehyde → 2 H+ + Succinate + NADPH  (cytoplasm)
   Genes: G_CUI27325__46__1

22. Gamma-hydroxybutyrate dehydrogenase (NADH), EC 1.1.1.61
   H+ + NADH + Succinic semialdehyde ⇌ Gamma-hydroxybutyrate + NAD+  (cytoplasm)
   Genes: G_CUJ16120__46__1

23. Spermidine synthase, EC 2.5.1.16
   S-Adenosylmethioninamine + Putrescine → H+ + 5-Methylthioadenosine + Spermidine  (cytoplasm)
   Genes: G_CUJ64854__46__1

24. Spermidine acetyltransferase, EC 2.3.1.57
   Acetyl-CoA + Spermidine → H+ + N1-Acetylspermidine + CoA  (cytoplasm)
   Genes: G_CUJ59381__46__1

25. Spermidine acetyltransferase (N8), EC 2.6.1.29, 2.3.1.57
   Acetyl-CoA + Spermidine → H+ + N8-Acetylspermidine + CoA  (cytoplasm)
   Genes: G_CUJ59381__46__1

26. Glutathionylspermidine synthetase, EC 6.3.1.8, 6.3.1.9
   Reduced glutathione + ATP + Spermidine → H+ + ADP + Phosphate + Glutathionylspermidine  (cytoplasm)
   Genes: G_CUJ26767__46__1

27. Glutathionylspermidine amidase, EC 3.5.1.-, 3.5.1.78
   Glutathionylspermidine + H2O → Reduced glutathione + Spermidine  (cytoplasm)
   Genes: G_CUJ26767__46__1

28. Ornithine Decarboxylase, EC 4.1.1.17
   H+ + Ornithine → Putrescine + CO2  (cytoplasm)
   Genes: G_CUI82201__46__1

29. Succinylornithine transaminase, EC 2.6.1.81
   2-Oxoglutarate + N2-Succinyl-L-ornithine → N2-Succinyl-L-glutamate 5-semialdehyde + L-Glutamate  (cytoplasm)
   Genes: G_CUI88869__46__1

30. Succinylglutamic semialdehyde dehydrogenase, EC 1.2.1.71
   N2-Succinyl-L-glutamate 5-semialdehyde + NAD+ + H2O → 2 H+ + N2-Succinyl-L-glutamate + NADH  (cytoplasm)
   Genes: G_CUI94898__46__1

31. Carbamoyl-phosphate synthase (glutamine-hydrolysing), EC 6.3.5.5
   2 ATP + L-Glutamine + Bicarbonate + H2O → 2 H+ + 2 ADP + Phosphate + L-Glutamate + Carbamoyl phosphate  (cytoplasm)
   Genes: G_CUI71699__46__1 and G_CUI71735__46__1

32. Arginine decarboxylase, EC 4.1.1.19
   H+ + L-Arginine → Agmatine + CO2  (periplasm)
   Genes: G_CUI82201__46__1

33. Aminopeptidase (pro-gly)
   L-Prolinylglycine + H2O → Glycine + L-Proline  (cytoplasm)
   Genes: G_CUI98095__46__1 or G_CUJ06958__46__1

34. Adenosylmethionine decarboxylase, EC 4.1.1.50
   H+ + S-Adenosyl-L-methionine → S-Adenosylmethioninamine + CO2  (cytoplasm)
   Genes: G_CUJ64932__46__1

35. Aminopropylcadaverine synthase, EC 2.5.1.16
   1,5-Diaminopentane + S-Adenosylmethioninamine → H+ + 5-Methylthioadenosine + N-3-aminopropyl-1,5-diaminopentane  (cytoplasm)
   Genes: G_CUJ64854__46__1

Genes: G_CUJ64128__46__1, G_CUJ67562__46__1, G_CUI27345__46__1, G_CUI27325__46__1, G_CUI82201__46__1, G_CUJ45726__46__1, G_CUI59198__46__1, G_CUJ64854__46__1, G_CUI90093__46__1, G_CUJ28074__46__1, G_CUI38829__46__1, G_CUJ59381__46__1, G_CUJ21466__46__1, G_CUJ61492__46__1, G_CUJ67545__46__1, G_CUI88869__46__1, G_CUI94898__46__1, G_CUJ59646__46__1, G_CUJ66857__46__1, G_CUI71699__46__1, G_CUI71735__46__1, G_CUJ29231__46__1, G_CUJ51721__46__1, G_CUJ67988__46__1, G_CUI98095__46__1, G_CUJ06958__46__1, G_CUJ16120__46__1, G_CUJ67428__46__1, G_CUJ42577__46__1, G_CUJ64932__46__1, G_CUI94095__46__1, G_CUJ26767__46__1